Path2Models BMID000000142655: Biosynthesis of unsaturated fatty acids
Organism: Bacillus amyloliquefaciens subsp. plantarum YAU B9601-Y2
6 reactions and 14 genes.
The model assigns no subsystems; reactions are grouped by the KEGG pathway of their KEGG reaction, so a group may be only a fragment of its pathway. Arrows are two-way because the pipeline did not curate directions.

reaction | equation | compartment | EC | gene rule | PMID
R07765 | H(+) + NADH(2-) + (2E)-Octadecenoyl-[acp] <=> Octadecanoyl-[acyl-carrier protein] + NAD(+) | intracellular | 1.3.1.93 | BANAU_1079 | -
R07764 | H2O + (2E)-Octadecenoyl-[acp] <=> 3-Hydroxyoctadecanoyl-[acp] | intracellular | 4.2.1.134 | BANAU_0362 or BANAU_3545 | -
R07763 | H(+) + 3-Oxostearoyl-[acp] + NADPH <=> 3-Hydroxyoctadecanoyl-[acp] + NADP(+) | intracellular | 1.1.1.100 | BANAU_1543 or BANAU_1643 or BANAU_1992 or BANAU_2356 or BANAU_2853 or BANAU_3273 or BANAU_3669 | -
R07759 | H(+) + 3-oxooctadecanoyl-CoA(4-) + NADPH <=> 3-hydroxyoctadecanoyl-CoA(4-) + NADP(+) | intracellular | 1.1.1.-, 1.1.1.211, 1.1.1.330 | BANAU_1543 or BANAU_1643 or BANAU_1992 or BANAU_2356 or BANAU_2853 or BANAU_3273 or BANAU_3669 | -
R07762 | CO(2) + 3-Oxostearoyl-[acp] + holo-[acyl-carrier protein] <=> carboxyacetyl-[acyl-carrier protein] + palmitoyl-[acyl-carrier protein] | intracellular | 2.3.1.179, 2.3.1.199, 2.3.1.41 | BANAU_0521 or BANAU_1040 | -
Palmitoyl-CoA hydrolase | H2O + palmitoyl-CoA <=> H(+) + palmitate + CoA | intracellular | 3.1.2.2, 3.1.2.22 | BANAU_0951 or BANAU_2777 | -

Genes: BANAU_1079, BANAU_0362, BANAU_3545, BANAU_0521, BANAU_1040, BANAU_1543, BANAU_1643, BANAU_1992, BANAU_2356, BANAU_2853, BANAU_3273, BANAU_3669, BANAU_0951, BANAU_2777